Pathway: Nitrogen metabolism - Saccharolobus islandicus M.14.25
KEGG pathway sia00910
Organism: Saccharolobus islandicus M.14.25 (Prokaryotes > Archaea > Thermoproteota > Saccharolobus)
Derived from the reference map by orthology, which does not show that the pathway is active here.
Class: Metabolism > Energy metabolism

[Reactions]
- Nitrate <=> Nitrite. Nitrite + Acceptor + H2O <=> Nitrate + Reduced acceptor (R00798, EC 1.7.99.-). Catalysed by nitrate reductase / nitrite oxidoreductase, alpha subunit: M1425_0828; nitrate reductase / nitrite oxidoreductase, beta subunit: M1425_0829.
- Nitrate => Nitrite. Nitrate + Hydroquinone <=> Nitrite + Quinone + H2O (R09497, EC 1.7.5.1). Catalysed by nitrate reductase / nitrite oxidoreductase, alpha subunit: M1425_0828; nitrate reductase / nitrite oxidoreductase, beta subunit: M1425_0829.
- Ammonia => L-Glutamine. ATP + L-Glutamate + Ammonia <=> ADP + Orthophosphate + L-Glutamine (R00253, EC 6.3.1.2). Catalysed by glutamine synthetase: M1425_0232, M1425_1737.
- L-Glutamate <=> Ammonia. L-Glutamate + NAD+ + H2O <=> 2-Oxoglutarate + Ammonia + NADH + H+ (R00243, EC 1.4.1.3). Catalysed by glutamate dehydrogenase (NAD(P)+): M1425_0701, M1425_0949.
- L-Glutamate <=> Ammonia. L-Glutamate + NADP+ + H2O <=> 2-Oxoglutarate + Ammonia + NADPH + H+ (R00248, EC 1.4.1.3). Catalysed by glutamate dehydrogenase (NAD(P)+): M1425_0701, M1425_0949.

[Other genes on the map]
- M1425_0827: major facilitator superfamily MFS_1 [K02575]
